A KEGG organism pathway
Organism: Dyella sp. M7H15-1 (Prokaryotes > Bacteria > other Gammaproteobacteria > Dyella) (part 3 of 7)
Genes are placed on KEGG's reference pathway by orthology. The organism may not use every step.

Reaction sequence 25:
Step 3: (R)-4'-Phosphopantothenoyl-L-cysteine <=> Pantetheine 4'-phosphate. (R)-4'-Phosphopantothenoyl-L-cysteine <=> Pantetheine 4'-phosphate + CO2 (R03269, EC 4.1.1.36). Catalysed by phosphopantothenoylcysteine decarboxylase / phosphopantothenate---cysteine ligase: coaBC.
Step 4: Pantetheine 4'-phosphate <=> Dephospho-CoA. ATP + Pantetheine 4'-phosphate <=> Diphosphate + Dephospho-CoA (R03035, EC 2.7.7.3). Catalysed by pantetheine-phosphate adenylyltransferase: EO087_02730.
Step 5: Dephospho-CoA <=> CoA. ATP + Dephospho-CoA <=> ADP + CoA (R00130, EC 2.7.1.24). Catalysed by dephospho-CoA kinase: EO087_15005.

Reaction sequence 26:
Step 1: Pimeloyl-[acyl-carrier protein] <=> 8-Amino-7-oxononanoate. Pimeloyl-[acyl-carrier protein] + L-Alanine <=> 8-Amino-7-oxononanoate + Acyl-carrier protein + CO2 (R10124, EC 2.3.1.47). Catalysed by 8-amino-7-oxononanoate synthase: bioF (EO087_11225).
Step 2: New starting compound: Pimeloyl-CoA <=> 8-Amino-7-oxononanoate. Pimeloyl-CoA + L-Alanine <=> 8-Amino-7-oxononanoate + CoA + CO2 (R03210, EC 2.3.1.47). Catalysed by 8-amino-7-oxononanoate synthase: bioF.
Step 3: 8-Amino-7-oxononanoate <=> 7,8-Diaminononanoate. S-Adenosyl-L-methionine + 8-Amino-7-oxononanoate <=> S-Adenosyl-4-methylthio-2-oxobutanoate + 7,8-Diaminononanoate (R03231, EC 2.6.1.62). Catalysed by adenosylmethionine---8-amino-7-oxononanoate aminotransferase: EO087_14820.
Step 4: 7,8-Diaminononanoate <=> Dethiobiotin. ATP + 7,8-Diaminononanoate + CO2 <=> ADP + Orthophosphate + Dethiobiotin (R03182, EC 6.3.3.3). Catalysed by dethiobiotin synthetase: bioD (EO087_12685).
Step 5: Dethiobiotin <=> Biotin. Dethiobiotin + Sulfur donor + 2 S-Adenosyl-L-methionine + 2 e- + 2 H+ <=> Biotin + 2 L-Methionine + 2 5'-Deoxyadenosine (R01078, EC 2.8.1.6). Catalysed by biotin synthase: bioB (EO087_11220).

Reaction sequence 27:
Step 1: D-Galactonate <=> 2-Dehydro-3-deoxy-D-galactonate. D-Galactonate <=> 2-Dehydro-3-deoxy-D-galactonate + H2O (R03033, EC 4.2.1.6). Catalysed by galactonate dehydratase: EO087_07080, dgoD (EO087_11350).
Step 2: 2-Dehydro-3-deoxy-D-galactonate <=> 2-Dehydro-3-deoxy-6-phospho-D-galactonate. ATP + 2-Dehydro-3-deoxy-D-galactonate <=> ADP + 2-Dehydro-3-deoxy-6-phospho-D-galactonate (R03387, EC 2.7.1.58). Catalysed by 2-dehydro-3-deoxygalactonokinase: EO087_11360.
Step 3: 2-Dehydro-3-deoxy-6-phospho-D-galactonate <=> D-Glyceraldehyde 3-phosphate. 2-Dehydro-3-deoxy-6-phospho-D-galactonate <=> Pyruvate + D-Glyceraldehyde 3-phosphate (R01064, EC 4.1.2.21). Catalysed by 2-dehydro-3-deoxyphosphogalactonate aldolase: EO087_11355.
Step 4: D-Glyceraldehyde 3-phosphate <=> 3-Phospho-D-glyceroyl phosphate. D-Glyceraldehyde 3-phosphate + Orthophosphate + NAD+ <=> 3-Phospho-D-glyceroyl phosphate + NADH + H+ (R01061, EC 1.2.1.12). Catalysed by glyceraldehyde 3-phosphate dehydrogenase (phosphorylating): gap (EO087_06430).
Step 5: 3-Phospho-D-glyceroyl phosphate <=> 3-Phospho-D-glycerate. ATP + 3-Phospho-D-glycerate <=> ADP + 3-Phospho-D-glyceroyl phosphate (R01512, EC 2.7.2.3). Catalysed by phosphoglycerate kinase: EO087_08585.

Reaction sequence 28:
Step 1: Acetyl-CoA <=> Acetoacetyl-CoA. Reaction R00238 (EO087_12130, EO087_15920, EO087_00900), as in step 28 of reaction sequence 2.
Step 2: Acetoacetyl-CoA + Acetyl-CoA <=> (S)-3-Hydroxy-3-methylglutaryl-CoA. (S)-3-Hydroxy-3-methylglutaryl-CoA + CoA <=> Acetyl-CoA + H2O + Acetoacetyl-CoA (R01978, EC 2.3.3.10). Catalysed by hydroxymethylglutaryl-CoA synthase: EO087_11430.
Step 3: (S)-3-Hydroxy-3-methylglutaryl-CoA <=> Acetoacetate + Acetyl-CoA. Reaction R01360 (EO087_15850), as in step 8 of reaction sequence 11.
Step 4: Acetoacetate <=> (R)-3-Hydroxybutanoate. (R)-3-Hydroxybutanoate + NAD+ <=> Acetoacetate + NADH + H+ (R01361, EC 1.1.1.30). Catalysed by 3-hydroxybutyrate dehydrogenase: EO087_12180.
Step 5: From the product of step 3: Acetoacetate <=> Acetone. Acetoacetate <=> Acetone + CO2 (R01366, EC 4.1.1.4). Catalysed by acetoacetate decarboxylase: EO087_12185.

Reaction sequence 29:
Step 1: D-Fructose 6-phosphate <=> D-Mannose 6-phosphate. D-Mannose 6-phosphate <=> D-Fructose 6-phosphate (R00772, EC 5.3.1.8). Catalysed by mannose-1-phosphate guanylyltransferase / mannose-6-phosphate isomerase: EO087_13800.
Step 2: D-Mannose 6-phosphate <=> D-Mannose 1-phosphate (R01818, EC 5.4.2.8). Catalysed by phosphomannomutase / phosphoglucomutase: EO087_12315, EO087_14120.
Step 3: D-Mannose 1-phosphate <=> GDP-mannose. GTP + D-Mannose 1-phosphate <=> Diphosphate + GDP-mannose (R00885, EC 2.7.7.13). Catalysed by mannose-1-phosphate guanylyltransferase / mannose-6-phosphate isomerase: EO087_13800.
Step 4: GDP-mannose <=> GDP-4-dehydro-6-deoxy-D-mannose. GDP-mannose <=> GDP-4-dehydro-6-deoxy-D-mannose + H2O (R00888, EC 4.2.1.47). Catalysed by GDPmannose 4,6-dehydratase: gmd (EO087_14110).
Step 5: GDP-4-dehydro-6-deoxy-D-mannose <=> GDP-4-amino-4,6-dideoxy-alpha-D-mannose. GDP-4-amino-4,6-dideoxy-alpha-D-mannose + 2-Oxoglutarate <=> GDP-4-dehydro-6-deoxy-D-mannose + L-Glutamate (R10460, EC 2.6.1.102). Catalysed by perosamine synthetase: EO087_14145.

Reaction sequence 30:
Step 1: L-Methionine <=> S-Adenosyl-L-methionine. Reaction R00177 (EO087_13765), as in step 1 of reaction sequence 10.
Step 2: S-Adenosyl-L-methionine <=> S-Adenosyl-L-homocysteine. S-Adenosyl-L-methionine + DNA cytosine <=> S-Adenosyl-L-homocysteine + 5-Methylcytosine in DNA (R04858, EC 2.1.1.37). Catalysed by DNA (cytosine-5)-methyltransferase 1: EO087_01690.
Step 3: S-Adenosyl-L-homocysteine <=> L-Homocysteine. S-Adenosyl-L-homocysteine + H2O <=> Adenosine + L-Homocysteine (R00192, EC 3.13.2.1). Catalysed by adenosylhomocysteinase: EO087_14200.
Step 4: L-Serine + L-Homocysteine <=> L-Cystathionine. L-Serine + L-Homocysteine <=> L-Cystathionine + H2O (R01290, EC 4.2.1.22). Catalysed by cystathionine beta-synthase: EO087_08555.

Reaction sequence 31:
Step 1: IMP <=> N6-(1,2-Dicarboxyethyl)-AMP. GTP + IMP + L-Aspartate <=> GDP + Orthophosphate + N6-(1,2-Dicarboxyethyl)-AMP (R01135, EC 6.3.4.4). Catalysed by adenylosuccinate synthase: EO087_04915.
Step 2: N6-(1,2-Dicarboxyethyl)-AMP <=> AMP. N6-(1,2-Dicarboxyethyl)-AMP <=> Fumarate + AMP (R01083, EC 4.3.2.2). Catalysed by adenylosuccinate lyase: EO087_06790.
Step 3: AMP <=> ADP. ATP + AMP <=> 2 ADP (R00127, EC 2.7.4.3). Catalysed by adenylate kinase: EO087_09085.
Step 4: ADP <=> ATP. ATP + NDP <=> ADP + Nucleoside triphosphate (R00331, EC 2.7.4.6). Catalysed by nucleoside-diphosphate kinase: EO087_00915.

Reaction sequence 32:
Step 1: D-Ribulose 5-phosphate <=> D-Arabinose 5-phosphate. D-Arabinose 5-phosphate <=> D-Ribulose 5-phosphate (R01530, EC 5.3.1.13). Catalysed by arabinose-5-phosphate isomerase: EO087_01490.
Step 2: D-Arabinose 5-phosphate <=> 3-Deoxy-D-manno-octulosonate 8-phosphate. 3-Deoxy-D-manno-octulosonate 8-phosphate + Orthophosphate <=> Phosphoenolpyruvate + D-Arabinose 5-phosphate + H2O (R03254, EC 2.5.1.55). Catalysed by 2-dehydro-3-deoxyphosphooctonate aldolase (KDO 8-P synthase): EO087_03535.
Step 3: 3-Deoxy-D-manno-octulosonate 8-phosphate <=> 3-Deoxy-D-manno-octulosonate. 3-Deoxy-D-manno-octulosonate 8-phosphate + H2O <=> 3-Deoxy-D-manno-octulosonate + Orthophosphate (R03350, EC 3.1.3.45). Catalysed by 3-deoxy-D-manno-octulosonate 8-phosphate phosphatase (KDO 8-P phosphatase): EO087_01485.
Step 4: 3-Deoxy-D-manno-octulosonate <=> CMP-3-deoxy-D-manno-octulosonate. CTP + 3-Deoxy-D-manno-octulosonate <=> Diphosphate + CMP-3-deoxy-D-manno-octulosonate (R03351, EC 2.7.7.38). Catalysed by 3-deoxy-manno-octulosonate cytidylyltransferase (CMP-KDO synthetase): EO087_05945.

Reaction sequence 33:
Step 1: beta-D-Glucose 6-phosphate <=> D-Glucono-1,5-lactone 6-phosphate. Reaction R02736 (zwf), as in step 1 of reaction sequence 5.
Step 2: D-Glucono-1,5-lactone 6-phosphate <=> 6-Phospho-D-gluconate. Reaction R02035 (pgl), as in step 2 of reaction sequence 5.
Step 3: 6-Phospho-D-gluconate <=> 2-Dehydro-3-deoxy-6-phospho-D-gluconate. 6-Phospho-D-gluconate <=> 2-Dehydro-3-deoxy-6-phospho-D-gluconate + H2O (R02036, EC 4.2.1.12). Catalysed by phosphogluconate dehydratase: EO087_10690.
Step 4: 2-Dehydro-3-deoxy-6-phospho-D-gluconate <=> D-Glyceraldehyde 3-phosphate + Pyruvate (R05605, EC 4.1.2.14). Catalysed by 2-dehydro-3-deoxyphosphogluconate aldolase / (4S)-4-hydroxy-2-oxoglutarate aldolase: eda (EO087_10685).

Reaction sequence 34:
Step 1: Glycine + Lipoylprotein <=> [Protein]-S8-aminomethyldihydrolipoyllysine + CO2 (R03425, EC 1.4.4.2). Catalysed by glycine cleavage system P protein (glycine dehydrogenase): gcvP (EO087_01555).
Step 2: [Protein]-S8-aminomethyldihydrolipoyllysine + Tetrahydrofolate <=> Dihydrolipoylprotein + 5,10-Methylenetetrahydrofolate + Ammonia (R04125, EC 2.1.2.10). Catalysed by glycine cleavage system T protein (aminomethyltransferase): gcvT (EO087_08665).
Step 3: Dihydrolipoylprotein <=> Lipoylprotein. Dihydrolipoylprotein + NAD+ <=> Lipoylprotein + NADH + H+ (R03815, EC 1.8.1.4). Catalysed by dihydrolipoyl dehydrogenase: lpdA.
Step 4: From the substrate of step 2: Glycine + Tetrahydrofolate <=> Ammonia + 5,10-Methylenetetrahydrofolate. Glycine + Tetrahydrofolate + NAD+ <=> 5,10-Methylenetetrahydrofolate + Ammonia + CO2 + NADH + H+ (R01221, EC 1.4.1.27). Catalysed by glycine cleavage system P protein (glycine dehydrogenase): gcvP; dihydrolipoyl dehydrogenase: lpdA; glycine cleavage system T protein (aminomethyltransferase): gcvT; glycine cleavage system H protein: gcvH (EO087_08660).

Reaction sequence 35:
Step 1: 3-Methyl-2-oxobutanoic acid + Acetyl-CoA <=> alpha-Isopropylmalate. alpha-Isopropylmalate + CoA <=> Acetyl-CoA + 3-Methyl-2-oxobutanoic acid + H2O (R01213, EC 2.3.3.13). Catalysed by 2-isopropylmalate synthase: EO087_11185.
Step 2: alpha-Isopropylmalate => (2R,3S)-3-Isopropylmalate. alpha-Isopropylmalate <=> 2-Isopropylmaleate + H2O (R03968, EC 4.2.1.33). Catalysed by 3-isopropylmalate/(R)-2-methylmalate dehydratase large subunit: leuC (EO087_11190); 3-isopropylmalate/(R)-2-methylmalate dehydratase small subunit: leuD (EO087_11195). Then: (2R,3S)-3-Isopropylmalate <=> 2-Isopropylmaleate + H2O (R04001, EC 4.2.1.33). Catalysed by 3-isopropylmalate/(R)-2-methylmalate dehydratase large subunit: leuC; 3-isopropylmalate/(R)-2-methylmalate dehydratase small subunit: leuD.
Step 3: (2R,3S)-3-Isopropylmalate <=> 4-Methyl-2-oxopentanoate. (2R,3S)-3-Isopropylmalate + NAD+ <=> (2S)-2-Isopropyl-3-oxosuccinate + NADH + H+ (R04426, EC 1.1.1.85). Catalysed by 3-isopropylmalate dehydrogenase: leuB (EO087_11200). Then: 4-Methyl-2-oxopentanoate + CO2 <=> (2S)-2-Isopropyl-3-oxosuccinate (R01652). Non-enzymatic.

Reaction sequence 36 (genes listed for only part of it):
Step 1: Acetyl-CoA <=> Malonyl-CoA. ATP + Acetyl-CoA + HCO3- <=> ADP + Orthophosphate + Malonyl-CoA (R00742, EC 6.4.1.2). Catalysed by acetyl-CoA carboxylase, biotin carboxylase subunit: accC (EO087_09410); acetyl-CoA carboxylase carboxyl transferase subunit alpha: EO087_05655; acetyl-CoA carboxylase carboxyl transferase subunit beta: EO087_05230; acetyl-CoA carboxylase biotin carboxyl carrier protein: EO087_09400.
Step 2: Malonyl-CoA <=> Malonyl-[acyl-carrier protein]. Malonyl-CoA + Acyl-carrier protein <=> CoA + Malonyl-[acyl-carrier protein] (R01626, EC 2.3.1.39). Catalysed by [acyl-carrier-protein] S-malonyltransferase: fabD (EO087_07705).
Step 3: From the substrate of step 1: Acetyl-CoA <=> Acetyl-[acyl-carrier protein]. Reaction R01624. No gene is listed for this step.
Step 4: Acetyl-[acyl-carrier protein] + Malonyl-[acyl-carrier protein] <=> Acetoacetyl-[acp]. Reaction R04355 (EO087_15955, fabF), as in step 1 of reaction sequence 1.
  Alternative to steps 3-4: Acetyl-CoA + Malonyl-[acyl-carrier protein] <=> Acetoacetyl-[acp]. Acetyl-CoA + Malonyl-[acyl-carrier protein] <=> Acetoacetyl-[acp] + CoA + CO2 (R10707, EC 2.3.1.180). Catalysed by 3-oxoacyl-[acyl-carrier-protein] synthase III: EO087_07720.

Reaction sequence 37:
Step 1: D-Glucose 1-phosphate <=> dTDP-glucose. dTTP + D-Glucose 1-phosphate <=> Diphosphate + dTDP-glucose (R02328, EC 2.7.7.24). Catalysed by glucose-1-phosphate thymidylyltransferase: rfbA (EO087_13815).
Step 2: dTDP-glucose <=> dTDP-4-oxo-6-deoxy-D-glucose. dTDP-glucose <=> dTDP-4-oxo-6-deoxy-D-glucose + H2O (R06513, EC 4.2.1.46). Catalysed by dTDP-glucose 4,6-dehydratase: rfbB (EO087_13820).
Step 3: dTDP-4-oxo-6-deoxy-D-glucose <=> dTDP-4-dehydro-beta-L-rhamnose (R06514, EC 5.1.3.13). Catalysed by dTDP-4-dehydrorhamnose 3,5-epimerase: rfbC (EO087_13810).
Step 4: dTDP-4-dehydro-beta-L-rhamnose <=> dTDP-L-rhamnose. dTDP-L-rhamnose + NADP+ <=> dTDP-4-dehydro-beta-L-rhamnose + NADPH + H+ (R02777, EC 1.1.1.133). Catalysed by dTDP-4-dehydrorhamnose reductase: rfbD (EO087_13805).

Reaction sequence 38:
Step 1: Octanoyl-[acp] <=> [Lipoyl-carrier protein E2]-N6-octanoyl-L-lysine. Octanoyl-[acp] + Lipoyl-carrier protein E2 <=> [Lipoyl-carrier protein E2]-N6-octanoyl-L-lysine + Acyl-carrier protein (R12427, EC 2.3.1.181). Catalysed by lipoyl(octanoyl) transferase: lipB (EO087_14440).
Step 2: [Lipoyl-carrier protein E2]-N6-octanoyl-L-lysine <=> Enzyme N6-(dihydrolipoyl)lysine. [Lipoyl-carrier protein E2]-N6-octanoyl-L-lysine + [Fe-S] cluster scaffold protein carrying a [4Fe-4S]2+ cluster + 2 S-Adenosyl-L-methionine + 2 Reduced [2Fe-2S] ferredoxin + 8 H+ <=> Enzyme N6-(dihydrolipoyl)lysine + [Fe-S] cluster scaffold protein + 2 Hydrogen sulfide + 4 Fe2+ + 2 L-Methionine + 2 5'-Deoxyadenosine + 2 Oxidized [2Fe-2S] ferredoxin (R12423, EC 2.8.1.8). Catalysed by lipoyl synthase: lipA (EO087_14445).
Step 3: From the substrate of step 1: Octanoyl-[acp] <=> [Glycine cleavage system H]-N6-octanoyl-L-lysine. Octanoyl-[acp] + Glycine cleavage system H <=> [Glycine cleavage system H]-N6-octanoyl-L-lysine + Acyl-carrier protein (R12428, EC 2.3.1.181). Catalysed by lipoyl(octanoyl) transferase: lipB.
Step 4: [Glycine cleavage system H]-N6-octanoyl-L-lysine <=> Dihydrolipoylprotein. [Glycine cleavage system H]-N6-octanoyl-L-lysine + [Fe-S] cluster scaffold protein carrying a [4Fe-4S]2+ cluster + 2 S-Adenosyl-L-methionine + 2 Reduced [2Fe-2S] ferredoxin + 8 H+ <=> Dihydrolipoylprotein + [Fe-S] cluster scaffold protein + 2 Hydrogen sulfide + 4 Fe2+ + 2 L-Methionine + 2 5'-Deoxyadenosine + 2 Oxidized [2Fe-2S] ferredoxin (R12424, EC 2.8.1.8). Catalysed by lipoyl synthase: lipA.

Reaction sequence 39:
Step 1: 1,6-Anhydro-N-acetyl-beta-muramate <=> N-Acetylmuramic acid 6-phosphate. ATP + 1,6-Anhydro-N-acetyl-beta-muramate + H2O <=> ADP + N-Acetylmuramic acid 6-phosphate (R12755, EC 2.7.1.170). Catalysed by anhydro-N-acetylmuramic acid kinase: EO087_12345.
Step 2: N-Acetylmuramic acid 6-phosphate <=> N-Acetylmuramate. N-Acetylmuramic acid 6-phosphate + H2O <=> N-Acetylmuramate + Orthophosphate (R11785, EC 3.1.3.105). Catalysed by N-acetyl-D-muramate 6-phosphate phosphatase: gph (EO087_08270).
Step 3: N-Acetylmuramate <=> N-Acetylmuramic acid alpha-1-phosphate. N-Acetylmuramate + ATP <=> N-Acetylmuramic acid alpha-1-phosphate + ADP (R11024, EC 2.7.1.221). Catalysed by N-acetylmuramate 1-kinase: EO087_01090.
Step 4: N-Acetylmuramic acid alpha-1-phosphate <=> UDP-N-acetylmuramate. N-Acetylmuramic acid alpha-1-phosphate + UTP <=> UDP-N-acetylmuramate + Diphosphate (R11025, EC 2.7.7.99). Catalysed by N-acetyl-alpha-D-muramate 1-phosphate uridylyltransferase: EO087_01085.

Reaction sequence 40:
Step 1: Chorismate <=> Prephenate (R01715, EC 5.4.99.5). Catalysed by chorismate mutase / prephenate dehydratase: pheA (EO087_05955).
Step 2: Prephenate <=> Phenylpyruvate. Prephenate <=> Phenylpyruvate + H2O + CO2 (R01373, EC 4.2.1.51). Catalysed by chorismate mutase / prephenate dehydratase: pheA.
Step 3: Phenylpyruvate <=> L-Phenylalanine. L-Phenylalanine + 2-Oxoglutarate <=> Phenylpyruvate + L-Glutamate (R00694, EC 2.6.1.1, 2.6.1.57, 2.6.1.9). Catalysed by aspartate aminotransferase: EO087_04980; histidinol-phosphate aminotransferase: EO087_06550; aromatic-amino-acid transaminase: EO087_11165.

Reaction sequence 41:
Step 1: alpha-D-Glucose <=> alpha-D-Glucose 6-phosphate. ATP + alpha-D-Glucose <=> ADP + alpha-D-Glucose 6-phosphate (R01786, EC 2.7.1.2). Catalysed by glucokinase: glk (EO087_10740), glk (EO087_13990).
Step 2: alpha-D-Glucose 6-phosphate <=> D-Glucose 1-phosphate. D-Glucose 1-phosphate <=> alpha-D-Glucose 6-phosphate (R00959, EC 5.4.2.2). Catalysed by phosphomannomutase / phosphoglucomutase: EO087_12315, EO087_14120.
Step 3: D-Glucose 1-phosphate <=> UDP-glucose. UTP + D-Glucose 1-phosphate <=> Diphosphate + UDP-glucose (R00289, EC 2.7.7.9). Catalysed by UTP--glucose-1-phosphate uridylyltransferase: galU (EO087_03200).

Reaction sequence 42:
Step 1: Choline <=> Betaine aldehyde. Choline + Acceptor <=> Betaine aldehyde + Reduced acceptor (R01025, EC 1.1.99.1). Catalysed by choline dehydrogenase: betA (EO087_04050).
Step 2: Betaine aldehyde <=> Betaine. Betaine aldehyde + NAD+ + H2O <=> Betaine + NADH + 2 H+ (R02565, EC 1.2.1.8). Catalysed by betaine-aldehyde dehydrogenase: betB (EO087_04055). Alternatively: Betaine aldehyde + NADP+ + H2O <=> Betaine + NADPH + 2 H+ (R02566, EC 1.2.1.8). Catalysed by betaine-aldehyde dehydrogenase: betB.

Reaction sequence 43:
Step 1: Phosphatidylethanolamine <=> Phosphatidyl-N-methylethanolamine. S-Adenosyl-L-methionine + Phosphatidylethanolamine <=> S-Adenosyl-L-homocysteine + Phosphatidyl-N-methylethanolamine (R02056, EC 2.1.1.17). Catalysed by phosphatidylethanolamine/phosphatidyl-N-methylethanolamine N-methyltransferase: EO087_08675.
Step 2: Phosphatidyl-N-methylethanolamine <=> Phosphatidyl-N-dimethylethanolamine. S-Adenosyl-L-methionine + Phosphatidyl-N-methylethanolamine <=> S-Adenosyl-L-homocysteine + Phosphatidyl-N-dimethylethanolamine (R03424, EC 2.1.1.71). Catalysed by phosphatidylethanolamine/phosphatidyl-N-methylethanolamine N-methyltransferase: EO087_08675.
Step 3: Phosphatidyl-N-dimethylethanolamine <=> Phosphatidylcholine. S-Adenosyl-L-methionine + Phosphatidyl-N-dimethylethanolamine <=> S-Adenosyl-L-homocysteine + Phosphatidylcholine (R01320, EC 2.1.1.71). Catalysed by phosphatidylethanolamine/phosphatidyl-N-methylethanolamine N-methyltransferase: EO087_08675.

Reaction sequence 44:
Step 1: Phosphatidate <=> CDP-diacylglycerol. CTP + Phosphatidate <=> Diphosphate + CDP-diacylglycerol (R01799, EC 2.7.7.41). Catalysed by phosphatidate cytidylyltransferase: EO087_05520.
Step 2: CDP-diacylglycerol <=> Phosphatidylserine. CDP-diacylglycerol + L-Serine <=> CMP + Phosphatidylserine (R01800, EC 2.7.8.8). Catalysed by CDP-diacylglycerol---serine O-phosphatidyltransferase: pssA (EO087_07240).
Step 3: Phosphatidylserine <=> Phosphatidylethanolamine. Phosphatidylserine <=> Phosphatidylethanolamine + CO2 (R02055, EC 4.1.1.65). Catalysed by phosphatidylserine decarboxylase: psd (EO087_05285).

Reaction sequence 45:
Step 1: GDP-mannose <=> GDP-4-dehydro-6-deoxy-D-mannose. Reaction R00888 (gmd), as in step 4 of reaction sequence 29.
Step 2: GDP-4-dehydro-6-deoxy-D-mannose <=> GDP-6-deoxy-D-talose. GDP-6-deoxy-D-talose + NAD+ <=> GDP-4-dehydro-6-deoxy-D-mannose + NADH + H+ (R03396, EC 1.1.1.135). Catalysed by GDP-6-deoxy-D-talose 4-dehydrogenase: EO087_14115. Alternatively: GDP-6-deoxy-D-talose + NADP+ <=> GDP-4-dehydro-6-deoxy-D-mannose + NADPH + H+ (R03398, EC 1.1.1.135). Catalysed by GDP-6-deoxy-D-talose 4-dehydrogenase: EO087_14115.

Reaction sequence 46 (genes listed for only part of it):
Step 1: Dimethylallyl diphosphate + Isopentenyl diphosphate <=> Geranyl diphosphate. Dimethylallyl diphosphate + Isopentenyl diphosphate <=> Diphosphate + Geranyl diphosphate (R01658, EC 2.5.1.1). Catalysed by farnesyl diphosphate synthase: EO087_12850.
Step 2: Geranyl diphosphate + Isopentenyl diphosphate <=> trans,trans-Farnesyl diphosphate. Geranyl diphosphate + Isopentenyl diphosphate <=> Diphosphate + trans,trans-Farnesyl diphosphate (R02003, EC 2.5.1.10). Catalysed by farnesyl diphosphate synthase: EO087_12850.
Step 3: trans,trans-Farnesyl diphosphate + Isopentenyl diphosphate <=> Geranylgeranyl diphosphate. Reaction R02061. No gene is listed for this step.

Reaction sequence 47:
Step 1: L-Glutamate <=> gamma-L-Glutamyl-L-cysteine. ATP + L-Glutamate + L-Cysteine <=> ADP + Orthophosphate + gamma-L-Glutamyl-L-cysteine (R00894, EC 6.3.2.2). Catalysed by glutamate---cysteine ligase: EO087_10630.
Step 2: gamma-L-Glutamyl-L-cysteine <=> Glutathione. ATP + gamma-L-Glutamyl-L-cysteine + Glycine <=> ADP + Orthophosphate + Glutathione (R00497, EC 6.3.2.3). Catalysed by glutathione synthase: gshB (EO087_15795).

Reaction sequence 48:
Step 1: L-Proline <=> (S)-1-Pyrroline-5-carboxylate. L-Proline + Quinone <=> (S)-1-Pyrroline-5-carboxylate + Hydroquinone (R01253, EC 1.5.5.2). Catalysed by RHH-type transcriptional regulator, proline utilization regulon repressor / proline dehydrogenase / delta 1-pyrroline-5-carboxylate dehydrogenase: putA (EO087_13620).
Step 2: (S)-1-Pyrroline-5-carboxylate <=> L-Glutamate 5-semialdehyde. L-Glutamate 5-semialdehyde <=> (S)-1-Pyrroline-5-carboxylate + H2O (R03314). Non-enzymatic.
Step 3: L-Glutamate 5-semialdehyde <=> L-Glutamate. L-Glutamate 5-semialdehyde + NADP+ + H2O <=> L-Glutamate + NADPH + H+ (R13148, EC 1.2.1.88). Catalysed by RHH-type transcriptional regulator, proline utilization regulon repressor / proline dehydrogenase / delta 1-pyrroline-5-carboxylate dehydrogenase: putA.

Reaction sequence 49:
Step 1: UDP-glucose <=> UDP-glucuronate. UDP-glucose + H2O + 2 NAD+ <=> UDP-glucuronate + 2 NADH + 2 H+ (R00286, EC 1.1.1.22). Catalysed by UDPglucose 6-dehydrogenase: EO087_14550.
Step 2: UDP-glucuronate <=> UDP-D-galacturonate (R01385, EC 5.1.3.6). Catalysed by UDP-glucuronate 4-epimerase: EO087_08165, EO087_12275.

Reaction sequence 50 (genes listed for only part of it):
Step 1: GTP <=> Formamidopyrimidine nucleoside triphosphate. Reaction R00428 (folE, EO087_08260), as in step 1 of reaction sequence 14.
Step 2: Formamidopyrimidine nucleoside triphosphate <=> 2,5-Diaminopyrimidine nucleoside triphosphate. Reaction R05046 (folE, EO087_08260), as in step 2 of reaction sequence 14.
Step 3: 2,5-Diaminopyrimidine nucleoside triphosphate <=> 2,5-Diamino-6-(5'-triphosphoryl-3',4'-trihydroxy-2'-oxopentyl)-amino-4-oxopyrimidine. Reaction R05048 (folE, EO087_08260), as in step 3 of reaction sequence 14.
Step 4: 2,5-Diamino-6-(5'-triphosphoryl-3',4'-trihydroxy-2'-oxopentyl)-amino-4-oxopyrimidine <=> 7,8-Dihydroneopterin 3'-triphosphate. Reaction R04639 (folE, EO087_08260), as in step 4 of reaction sequence 14.
Step 5: 7,8-Dihydroneopterin 3'-triphosphate <=> Dihydroneopterin phosphate. Reaction R04638. No gene is listed for this step.
Step 6: Dihydroneopterin phosphate <=> 7,8-Dihydroneopterin. Reaction R04621. No gene is listed for this step.
Step 7: 7,8-Dihydroneopterin <=> 6-(Hydroxymethyl)-7,8-dihydropterin. 7,8-Dihydroneopterin <=> Glycolaldehyde + 6-(Hydroxymethyl)-7,8-dihydropterin (R03504, EC 4.1.2.25). Catalysed by 7,8-dihydroneopterin aldolase/epimerase/oxygenase: folB (EO087_13910).
Step 8: 6-(Hydroxymethyl)-7,8-dihydropterin <=> 6-Hydroxymethyl-7,8-dihydropterin diphosphate. ATP + 6-(Hydroxymethyl)-7,8-dihydropterin <=> AMP + 6-Hydroxymethyl-7,8-dihydropterin diphosphate (R03503, EC 2.7.6.3). Catalysed by 2-amino-4-hydroxy-6-hydroxymethyldihydropteridine diphosphokinase: folK (EO087_02330), folK (EO087_13915).
Step 9: From the product of step 7: 6-(Hydroxymethyl)-7,8-dihydropterin <=> Dihydropteroate. 6-(Hydroxymethyl)-7,8-dihydropterin + 4-Aminobenzoate <=> Dihydropteroate + H2O (R03066, EC 2.5.1.15). Catalysed by dihydropteroate synthase: folP (EO087_16065).
Step 10: From the product of step 8: 6-Hydroxymethyl-7,8-dihydropterin diphosphate <=> Dihydropteroate. 6-Hydroxymethyl-7,8-dihydropterin diphosphate + 4-Aminobenzoate <=> Diphosphate + Dihydropteroate (R03067, EC 2.5.1.15). Catalysed by dihydropteroate synthase: folP.
Step 11: Dihydropteroate <=> Dihydrofolate. ATP + Dihydropteroate + L-Glutamate <=> ADP + Orthophosphate + Dihydrofolate (R02237, EC 6.3.2.12, 6.3.2.17). Catalysed by dihydrofolate synthase / folylpolyglutamate synthase: folC (EO087_03785).
Step 12: Dihydrofolate <=> Tetrahydrofolate. Tetrahydrofolate + NAD+ <=> Dihydrofolate + NADH + H+ (R00936, EC 1.5.1.3). Catalysed by dihydrofolate reductase: EO087_04650. Alternatively: Tetrahydrofolate + NADP+ <=> Dihydrofolate + NADPH + H+ (R00939, EC 1.5.1.3). Catalysed by dihydrofolate reductase: EO087_04650.

Reaction sequence 51 (genes listed for only part of it):
Step 1: CO2 + D-Ribulose 1,5-bisphosphate <=> 3-Phospho-D-glycerate. Reaction R00024. No gene is listed for this step.
Step 2: 3-Phospho-D-glycerate <=> 3-Phospho-D-glyceroyl phosphate. Reaction R01512 (EO087_08585), as in step 5 of reaction sequence 27.
Step 3: 3-Phospho-D-glyceroyl phosphate <=> D-Glyceraldehyde 3-phosphate. Reaction R01061 (gap), as in step 4 of reaction sequence 27.
Step 4: D-Glyceraldehyde 3-phosphate <=> Glycerone phosphate. Reaction R01015. No gene is listed for this step.
Step 5: D-Glyceraldehyde 3-phosphate + Glycerone phosphate <=> D-Fructose 1,6-bisphosphate. D-Fructose 1,6-bisphosphate <=> Glycerone phosphate + D-Glyceraldehyde 3-phosphate (R01068, EC 4.1.2.13). Catalysed by fructose-bisphosphate aldolase, class I: EO087_06410.
Step 6: D-Fructose 1,6-bisphosphate <=> D-Fructose 6-phosphate. D-Fructose 1,6-bisphosphate + H2O <=> D-Fructose 6-phosphate + Orthophosphate (R00762, EC 3.1.3.11). Catalysed by fructose-1,6-bisphosphatase I: EO087_11880.
Step 7: D-Fructose 6-phosphate + D-Glyceraldehyde 3-phosphate <=> D-Erythrose 4-phosphate + D-Xylulose 5-phosphate. Reaction R01067 (tkt), as in step 8 of reaction sequence 5.
Step 8: D-Erythrose 4-phosphate + Glycerone phosphate <=> Sedoheptulose 1,7-bisphosphate. Sedoheptulose 1,7-bisphosphate <=> Glycerone phosphate + D-Erythrose 4-phosphate (R01829, EC 4.1.2.13). Catalysed by fructose-bisphosphate aldolase, class I: EO087_06410.
Step 9: From the product of step 7: D-Erythrose 4-phosphate + D-Fructose 6-phosphate <=> Sedoheptulose 7-phosphate + D-Glyceraldehyde 3-phosphate. Reaction R08575 (tal), as in step 7 of reaction sequence 5.
Step 10: From the product of step 8: Sedoheptulose 1,7-bisphosphate <=> Sedoheptulose 7-phosphate. Reaction R01845. No gene is listed for this step.
Step 11: Sedoheptulose 7-phosphate + D-Glyceraldehyde 3-phosphate <=> D-Ribose 5-phosphate + D-Xylulose 5-phosphate. Reaction R01641 (tkt), as in step 6 of reaction sequence 5.
Step 12: D-Ribose 5-phosphate <=> D-Ribulose 5-phosphate. Reaction R01056 (rpiA), as in step 5 of reaction sequence 5.
Step 13: From the product of step 11: D-Xylulose 5-phosphate <=> D-Ribulose 5-phosphate. Reaction R01529 (EO087_06375), as in step 4 of reaction sequence 5.
Step 14: D-Ribulose 5-phosphate <=> D-Ribulose 1,5-bisphosphate. Reaction R01523. No gene is listed for this step.

Reaction sequence 52 (genes listed for only part of it):
Step 1: UDP-N-acetyl-alpha-D-glucosamine <=> UDP-3-O-(3-hydroxytetradecanoyl)-N-acetylglucosamine. (3R)-3-Hydroxytetradecanoyl-[acyl-carrier protein] + UDP-N-acetyl-alpha-D-glucosamine <=> Acyl-carrier protein + UDP-3-O-(3-hydroxytetradecanoyl)-N-acetylglucosamine (R04567, EC 2.3.1.129). Catalysed by UDP-N-acetylglucosamine acyltransferase: EO087_05545.
Step 2: UDP-3-O-(3-hydroxytetradecanoyl)-N-acetylglucosamine <=> UDP-3-O-(3-hydroxytetradecanoyl)-D-glucosamine. UDP-3-O-(3-hydroxytetradecanoyl)-N-acetylglucosamine + H2O <=> UDP-3-O-(3-hydroxytetradecanoyl)-D-glucosamine + Acetate (R04587, EC 3.5.1.108). Catalysed by UDP-3-O-[3-hydroxymyristoyl] N-acetylglucosamine deacetylase: EO087_08865.
Step 3: UDP-3-O-(3-hydroxytetradecanoyl)-D-glucosamine <=> UDP-2,3-bis(3-hydroxytetradecanoyl)glucosamine. UDP-3-O-(3-hydroxytetradecanoyl)-D-glucosamine + (3R)-3-Hydroxytetradecanoyl-[acyl-carrier protein] <=> UDP-2,3-bis(3-hydroxytetradecanoyl)glucosamine + Acyl-carrier protein (R04550, EC 2.3.1.191). Catalysed by UDP-3-O-[3-hydroxymyristoyl] glucosamine N-acyltransferase: lpxD (EO087_05535).
Step 4: UDP-2,3-bis(3-hydroxytetradecanoyl)glucosamine <=> Lipid X. UDP-2,3-bis(3-hydroxytetradecanoyl)glucosamine + H2O <=> UMP + Lipid X (R04549, EC 3.6.1.54). Catalysed by UDP-2,3-diacylglucosamine hydrolase: EO087_02890.
Step 5: UDP-2,3-bis(3-hydroxytetradecanoyl)glucosamine + Lipid X <=> Lipid A disaccharide. UDP-2,3-bis(3-hydroxytetradecanoyl)glucosamine + Lipid X <=> UDP + Lipid A disaccharide (R04606, EC 2.4.1.182). Catalysed by lipid-A-disaccharide synthase: EO087_05550.
Step 6: Lipid A disaccharide <=> 2,3,2'3'-Tetrakis(3-hydroxytetradecanoyl)-D-glucosaminyl-1,6-beta-D-glucosamine 1,4'-bisphosphate. ATP + Lipid A disaccharide <=> ADP + 2,3,2'3'-Tetrakis(3-hydroxytetradecanoyl)-D-glucosaminyl-1,6-beta-D-glucosamine 1,4'-bisphosphate (R04657, EC 2.7.1.130). Catalysed by tetraacyldisaccharide 4'-kinase: EO087_07800.
Step 7: 2,3,2'3'-Tetrakis(3-hydroxytetradecanoyl)-D-glucosaminyl-1,6-beta-D-glucosamine 1,4'-bisphosphate <=> 3-Deoxy-D-manno-octulosonyl-lipid IV(A). 2,3,2'3'-Tetrakis(3-hydroxytetradecanoyl)-D-glucosaminyl-1,6-beta-D-glucosamine 1,4'-bisphosphate + CMP-3-deoxy-D-manno-octulosonate <=> 3-Deoxy-D-manno-octulosonyl-lipid IV(A) + CMP (R04658, EC 2.4.99.12). Catalysed by 3-deoxy-D-manno-octulosonic-acid transferase: EO087_09165.
Step 8: 3-Deoxy-D-manno-octulosonyl-lipid IV(A) <=> KDO2-lipid IVA. 3-Deoxy-D-manno-octulosonyl-lipid IV(A) + CMP-3-deoxy-D-manno-octulosonate <=> KDO2-lipid IVA + CMP (R05074, EC 2.4.99.13). Catalysed by 3-deoxy-D-manno-octulosonic-acid transferase: EO087_09165.
Step 9: KDO2-lipid IVA <=> Lauroyl-KDO2-lipid IV(A). Dodecanoyl-[acyl-carrier protein] + KDO2-lipid IVA <=> Lauroyl-KDO2-lipid IV(A) + Acyl-carrier protein (R05146, EC 2.3.1.241). Catalysed by Kdo2-lipid IVA lauroyltransferase/acyltransferase: lpxL (EO087_09170).
Step 10: Lauroyl-KDO2-lipid IV(A) <=> KDO2-lipid A. Reaction R05075. No gene is listed for this step.

Name of this pathway: Metabolic pathways - Dyella sp. M7H15-1
KEGG pathway dye01100
